One subsystem of completeGapfilledEcoliModel (Tjmoutinho/CANYUNs), a genome-scale metabolic model of an organism or community that the file does not name: 8 reactions and 10 genes.
The model file names no subsystems; reactions are grouped by the subsystem or pathway that their identifiers have in BiGG, VMH, KEGG or MetaCyc, so a group may be only a fragment of its pathway.

1. Isocitrate lyase, EC 4.1.3.1
   Isocitrate -> Glyoxylate + Succinate  (cytosol)
   Genes: fig_511145_12_peg_4127_b4015_VBIEscCol129921_4127_

2. Malate synthase, EC 2.3.3.9
   Acetyl-CoA + Glyoxylate + H2O -> CoA + H+ + L-Malate  (cytosol)
   Genes: fig_511145_12_peg_3070_b2976_VBIEscCol129921_3070_ or fig_511145_12_peg_4126_b4014_VBIEscCol129921_4126_

3. Malic enzyme (NAD), EC 1.1.1.38, 1.1.1.39
   L-Malate + NAD+ -> CO2 + NADH + Pyruvate  (cytosol)
   Genes: fig_511145_12_peg_1546_b1479_VBIEscCol129921_1546_

4. Malic enzyme (NADP), EC 1.1.1.40
   L-Malate + NADP+ -> CO2 + NADPH + Pyruvate  (cytosol)
   Genes: fig_511145_12_peg_2557_b2463_VBIEscCol129921_2557_

5. Inorganic diphosphatase, EC 3.6.1.1
   H2O + Diphosphate -> H+ + 2 Phosphate  (cytosol)
   Genes: fig_511145_12_peg_2599_b2502_VBIEscCol129921_2599_ or fig_511145_12_peg_2839_b2744_VBIEscCol129921_2839_ or fig_511145_12_peg_4358_b4226_VBIEscCol129921_4358_

6. Inorganic triphosphatase, EC 3.6.1.25
   H2O + Inorganic triphosphate -> H+ + Phosphate + Diphosphate  (cytosol)
   Genes: fig_511145_12_peg_2599_b2502_VBIEscCol129921_2599_ or fig_511145_12_peg_2839_b2744_VBIEscCol129921_2839_

7. Phosphoenolpyruvate carboxylase, EC 4.1.1.31
   CO2 + H2O + Phosphoenolpyruvate -> H+ + Oxaloacetate + Phosphate  (cytosol)
   Genes: fig_511145_12_peg_4077_b3956_VBIEscCol129921_4077_

8. Phosphoenolpyruvate carboxykinase, EC 4.1.1.49
   ATP + Oxaloacetate -> ADP + CO2 + Phosphoenolpyruvate  (cytosol)
   Genes: fig_511145_12_peg_3498_b3403_VBIEscCol129921_3498_

Subsystem: Anaplerotic Reactions